Path2Models BMID000000141134: Xylene degradation
Organism: Clostridium cellulovorans (strain ATCC 35296 / DSM 3052 / OCM 3 / 743B)
4 reactions and 3 genes.
The model assigns no subsystems; reactions are grouped by the KEGG pathway of their KEGG reaction, so a group may be only a fragment of its pathway. Arrows are two-way because the pipeline did not curate directions.

- H(+) + NADH(2-) + acetyl-CoA(4-) <-> CoA + acetaldehyde + NAD(+) in the intracellular. acetaldehyde:NAD+ oxidoreductase (CoA-acetylating) (EC 1.2.1.10), encoded by Clocel_2402 or MetaCyc_GIXD_666_MONOMER.
- 2-Hydroxy-5-methyl-cis,cis-muconate <-> 5-methyl-2-oxo-3-hexene-1,6-dioate in the intracellular. 2-Hydroxy-5-methyl-cis,cis-muconate 2-Oxo-5-methyl-cis-muconate isomerase (EC 5.3.2.-), encoded by Clocel_4021.
- 2-Hydroxy-cis-hex-2,4-dienoate + H2O <-> 4-hydroxy-2-oxohexanoate in the intracellular. R05297 (EC 4.2.1.132, 4.2.1.80), no gene assigned.
- pyruvate + propanal <-> 4-hydroxy-2-oxohexanoate in the intracellular. R05298 (EC 4.1.3.-, 4.1.3.39), no gene assigned.